# Acarbose and validamycin biosynthesis - Blautia producta
KEGG pathway bpro00525
Organism: Blautia producta (Prokaryotes > Bacteria > Clostridia > Blautia)
The steps and any description are KEGG's general ones. This genome's genes are matched to them by orthology.
Class: Metabolism > Biosynthesis of other secondary metabolites

Reactions
  D-Glucose 1-phosphate => dTDP-glucose. dTTP + D-Glucose 1-phosphate <=> Diphosphate + dTDP-glucose (R02328, EC 2.7.7.24). Catalysed by glucose-1-phosphate thymidylyltransferase: rmlA (PMF13cell1_04309).
  dTDP-glucose => dTDP-4-oxo-6-deoxy-D-glucose. dTDP-glucose <=> dTDP-4-oxo-6-deoxy-D-glucose + H2O (R06513, EC 4.2.1.46). Catalysed by dTDP-glucose 4,6-dehydratase: rffG (PMF13cell1_04312).
